Valine, leucine and isoleucine degradation in Arabidopsis thaliana
Subsystem of Model Exported from COBRA Toolbox (emilpaulitz/PCM), a genome-scale metabolic model of Arabidopsis thaliana. It holds 3 reactions and 2 genes.

1. L-Leucine:2-oxoglutarate aminotransferase, EC 2.6.1.42
   alpha-Ketoglutarate, 2-Oxoglutarate + L-Leucine ⇌ Glutamate + 4-Methyl-2-oxopentanoate  (chloroplast)
   Genes: LOC116251584 or LOC116261517

2. L-Valine:2-oxoglutarate aminotransferase, EC 2.6.1.42
   alpha-Ketoglutarate, 2-Oxoglutarate + L-Valine ⇌ Glutamate + 3-Methyl-2-oxobutanoate  (chloroplast)
   Genes: LOC116251584 or LOC116261517

3. L-Isoleucine:2-oxoglutarate aminotransferase, EC 2.6.1.42
   alpha-Ketoglutarate, 2-Oxoglutarate + H+, proton + L-Isoleucine ⇌ Glutamate + (S)-3-Methyl-2-oxopentanoic acid  (chloroplast)
   Genes: LOC116251584 or LOC116261517

Genes: LOC116251584, LOC116261517